Cysteine Metabolism in Corynebacterium glutamicum ATCC 13032
Subsystem of eciCW773-basic (HanhanXioyoge/ECOMAP), a genome-scale metabolic model of Corynebacterium glutamicum ATCC 13032. It holds 10 reactions and 11 genes.
The model file names no subsystems; reactions are grouped by the subsystem or pathway that their identifiers have in BiGG, VMH, KEGG or MetaCyc, so a group may be only a fragment of its pathway.

1. alanyl aminopeptidase (cys-gly), EC 3.4.11.2
   Cys-Gly + H2O -> L-Cysteine + Glycine  (cytosol)
   Genes: Cgl2426 or Cgl2205

2. 3-mercaptopyruvate sulfurtransferase, EC 2.8.1.2
   Hydrogen cyanide + Mercaptopyruvate -> H+ + Pyruvate + Thiocyanate  (cytosol)
   Genes: Cgl0701 or Cgl1424 or Cgl2776

3. Sulfate adenyltransferase, EC 2.7.7.4
   ATP + GTP + H2O + Sulfate -> Adenosine 5'-phosphosulfate + GDP + Phosphate + Diphosphate  (cytosol)
   Genes: Cgl2814 and Cgl2815

4. adenylyl-sulfate kinase, EC 2.7.1.25
   Adenosine 5'-phosphosulfate + ATP -> ADP + H+ + 3'-Phosphoadenylyl sulfate  (cytosol)

5. phosphoadenylyl-sulfate reductase (thioredoxin), EC 1.8.4.8
   3'-Phosphoadenylyl sulfate + Reduced thioredoxin -> 2 H+ + Adenosine 3',5'-bisphosphate + Sulfite + Oxidized thioredoxin  (cytosol)
   Genes: Cgl2816

6. 3',5'-bisphosphate nucleotidase, EC 3.1.3.7
   H2O + Adenosine 3',5'-bisphosphate -> AMP + Phosphate  (cytosol)
   Genes: Cgl0845

7. phosphoadenylyl-sulfate reductase (glutaredoxin), EC 1.8.4.8
   glutaredoxin (reduced) + 3'-Phosphoadenylyl sulfate -> glutaredoxin (oxidized) + 2 H+ + Adenosine 3',5'-bisphosphate + Sulfite  (cytosol)
   Genes: Cgl2816

8. cysteine synthase, EC 2.5.1.47
   O-Acetyl-L-serine + Hydrogen sulfide -> Acetate + L-Cysteine + H+  (cytosol)
   Genes: Cgl2562

9. serine O-acetyltransferase, EC 2.3.1.30
   Acetyl-CoA + L-Serine -> O-Acetyl-L-serine + CoA  (cytosol)
   Genes: Cgl2563

10. serine O-acetyltransferase (reversible), EC 2.3.1.30
   O-Acetyl-L-serine + CoA -> Acetyl-CoA + L-Serine  (cytosol)
   Genes: Cgl2563

Genes: Cgl2426, Cgl2205, Cgl0845, Cgl2562, Cgl0701, Cgl1424, Cgl2776, Cgl2816, Cgl2814, Cgl2815, Cgl2563